# Metabolic pathways - Corynebacterium diphtheriae PW8 (part 3 of 5)
KEGG pathway cdw01100
Organism: Corynebacterium diphtheriae PW8 (Prokaryotes > Bacteria > Actinomycetota > Corynebacterium)
Projected from a reference pathway through KEGG orthologs, so not all of it need apply to this organism.

Propanoyl-CoA metabolism, propanoyl-CoA => succinyl-CoA (module M00741, complete in this genome)
1. Propanoyl-CoA <=> (S)-Methylmalonyl-CoA. ATP + Propanoyl-CoA + HCO3- <=> ADP + Orthophosphate + (S)-Methylmalonyl-CoA (R01859, EC 6.4.1.3). Catalysed by acetyl-CoA/propionyl-CoA/long-chain acyl-CoA carboxylase, biotin carboxylase, biotin carboxyl carrier protein: accBC; propionyl-CoA/long-chain acyl-CoA carboxylase carboxyl transferase subunit: CDPW8_0658, pccB1; acyl-CoA carboxylase epsilon subunit: CDPW8_0657.
2. (S)-Methylmalonyl-CoA <=> (R)-Methylmalonyl-CoA. (R)-Methylmalonyl-CoA <=> (S)-Methylmalonyl-CoA (R02765, EC 5.1.99.1). Catalysed by methylmalonyl-CoA/ethylmalonyl-CoA epimerase: CDPW8_1030.
3. (R)-Methylmalonyl-CoA <=> Succinyl-CoA (R00833, EC 5.4.99.2). Catalysed by methylmalonyl-CoA mutase: sbm (CDPW8_1251), CDPW8_1252.

Betaine biosynthesis, choline => betaine (module M00555, complete in this genome)
1. Choline <=> Betaine aldehyde. Choline + Acceptor <=> Betaine aldehyde + Reduced acceptor (R01025, EC 1.1.99.1). Catalysed by choline dehydrogenase: betA (CDPW8_2167).
2. Betaine aldehyde <=> Betaine. Betaine aldehyde + NAD+ + H2O <=> Betaine + NADH + 2 H+ (R02565, EC 1.2.1.8). Catalysed by betaine-aldehyde dehydrogenase: gbsA (CDPW8_2165). Alternatively: Betaine aldehyde + NADP+ + H2O <=> Betaine + NADPH + 2 H+ (R02566, EC 1.2.1.8). Catalysed by betaine-aldehyde dehydrogenase: gbsA.

Arginine biosynthesis, ornithine => arginine (module M00844, complete in this genome)
1. Carbamoyl phosphate + L-Ornithine <=> L-Citrulline. Carbamoyl phosphate + L-Ornithine <=> Orthophosphate + L-Citrulline (R01398, EC 2.1.3.3). Catalysed by ornithine carbamoyltransferase: argF (CDPW8_1149).
2. L-Citrulline + L-Aspartate <=> N-(L-Arginino)succinate. ATP + L-Citrulline + L-Aspartate <=> AMP + Diphosphate + N-(L-Arginino)succinate (R01954, EC 6.3.4.5). Catalysed by argininosuccinate synthase: argG (CDPW8_1151).
3. N-(L-Arginino)succinate <=> L-Arginine + Fumarate. N-(L-Arginino)succinate <=> Fumarate + L-Arginine (R01086, EC 4.3.2.1). Catalysed by argininosuccinate lyase: argH (CDPW8_1152).

GDP-Man biosynthesis, Fru-6P => GDP-Man (module M01000, complete in this genome)
1. D-Fructose 6-phosphate <=> D-Mannose 6-phosphate. D-Mannose 6-phosphate <=> D-Fructose 6-phosphate (R00772, EC 5.3.1.8). Catalysed by mannose-6-phosphate isomerase: manA (CDPW8_0688).
2. D-Mannose 6-phosphate <=> D-Mannose 1-phosphate (R01818, EC 5.4.2.8). Catalysed by phosphomannomutase: pmmB (CDPW8_0289), pmmA (CDPW8_0686).
3. D-Mannose 1-phosphate <=> GDP-mannose. GTP + D-Mannose 1-phosphate <=> Diphosphate + GDP-mannose (R00885, EC 2.7.7.13). Catalysed by mannose-1-phosphate guanylyltransferase: CDPW8_0682.

Cysteine biosynthesis, serine => cysteine (module M00021, complete in this genome)
1. L-Serine <=> O-Acetyl-L-serine. L-Serine + Acetyl-CoA <=> O-Acetyl-L-serine + CoA (R00586, EC 2.3.1.30). Catalysed by serine O-acetyltransferase: CDPW8_1863.
2. O-Acetyl-L-serine + Hydrogen sulfide <=> L-Cysteine. O-Acetyl-L-serine + Hydrogen sulfide <=> L-Cysteine + Acetate (R00897, EC 2.5.1.47). Catalysed by cysteine synthase: cysK (CDPW8_1862).

Phosphate acetyltransferase-acetate kinase pathway, acetyl-CoA => acetate (module M00579, complete in this genome)
1. Acetyl-CoA <=> Acetyl phosphate. Acetyl-CoA + Orthophosphate <=> CoA + Acetyl phosphate (R00230, EC 2.3.1.8). Catalysed by phosphate acetyltransferase: pta (CDPW8_2024).
2. Acetyl phosphate <=> Acetate. ATP + Acetate <=> ADP + Acetyl phosphate (R00315, EC 2.7.2.1). Catalysed by acetate kinase: ackA (CDPW8_2023).

Glycogen degradation, glycogen => glucose-6P (module M00855, complete in this genome)
1. Starch <=> D-Glucose 1-phosphate. Starch + Orthophosphate <=> Amylose + D-Glucose 1-phosphate (R02111, EC 2.4.1.1). Catalysed by glycogen phosphorylase: glgP (CDPW8_1541); 4-alpha-glucanotransferase: malQ (CDPW8_1718); pullulanase: CDPW8_0869.
2. D-Glucose 1-phosphate <=> D-Glucose 6-phosphate (R08639, EC 5.4.2.2). Catalysed by phosphoglucomutase: pgm.

Tetrahydrofolate biosynthesis, GTP => THF (module M00126, partly present)
1. GTP <=> Formamidopyrimidine nucleoside triphosphate. GTP + H2O <=> Formamidopyrimidine nucleoside triphosphate (R00428, EC 3.5.4.16). Catalysed by GTP cyclohydrolase IA: folE (CDPW8_1964).
2. Formamidopyrimidine nucleoside triphosphate <=> 2,5-Diaminopyrimidine nucleoside triphosphate. Formamidopyrimidine nucleoside triphosphate + H2O <=> 2,5-Diaminopyrimidine nucleoside triphosphate + Formate (R05046, EC 3.5.4.16). Catalysed by GTP cyclohydrolase IA: folE.
3. 2,5-Diaminopyrimidine nucleoside triphosphate <=> 2,5-Diamino-6-(5'-triphosphoryl-3',4'-trihydroxy-2'-oxopentyl)-amino-4-oxopyrimidine (R05048, EC 3.5.4.16). Catalysed by GTP cyclohydrolase IA: folE.
4. 2,5-Diamino-6-(5'-triphosphoryl-3',4'-trihydroxy-2'-oxopentyl)-amino-4-oxopyrimidine <=> 7,8-Dihydroneopterin 3'-triphosphate. 7,8-Dihydroneopterin 3'-triphosphate + H2O <=> 2,5-Diamino-6-(5'-triphosphoryl-3',4'-trihydroxy-2'-oxopentyl)-amino-4-oxopyrimidine (R04639, EC 3.5.4.16). Catalysed by GTP cyclohydrolase IA: folE.
5. 7,8-Dihydroneopterin 3'-triphosphate <=> Dihydroneopterin phosphate. Reaction R04638. No gene is listed for this step.
6. Dihydroneopterin phosphate <=> 7,8-Dihydroneopterin. Reaction R04621. No gene is listed for this step.
7. 7,8-Dihydroneopterin <=> 6-(Hydroxymethyl)-7,8-dihydropterin. 7,8-Dihydroneopterin <=> Glycolaldehyde + 6-(Hydroxymethyl)-7,8-dihydropterin (R03504, EC 4.1.2.25). Catalysed by 7,8-dihydroneopterin aldolase/epimerase/oxygenase: folX (CDPW8_1962).
8. 6-(Hydroxymethyl)-7,8-dihydropterin <=> 6-Hydroxymethyl-7,8-dihydropterin diphosphate. ATP + 6-(Hydroxymethyl)-7,8-dihydropterin <=> AMP + 6-Hydroxymethyl-7,8-dihydropterin diphosphate (R03503, EC 2.7.6.3). Catalysed by 2-amino-4-hydroxy-6-hydroxymethyldihydropteridine diphosphokinase: folK (CDPW8_1961).
9. From the product of step 7: 6-(Hydroxymethyl)-7,8-dihydropterin <=> Dihydropteroate. 6-(Hydroxymethyl)-7,8-dihydropterin + 4-Aminobenzoate <=> Dihydropteroate + H2O (R03066, EC 2.5.1.15). Catalysed by dihydropteroate synthase: CDPW8_0948, CDPW8_1963.
10. From the product of step 8: 6-Hydroxymethyl-7,8-dihydropterin diphosphate <=> Dihydropteroate. 6-Hydroxymethyl-7,8-dihydropterin diphosphate + 4-Aminobenzoate <=> Diphosphate + Dihydropteroate (R03067, EC 2.5.1.15). Catalysed by dihydropteroate synthase: CDPW8_0948, CDPW8_1963.
11. Dihydropteroate <=> Dihydrofolate. ATP + Dihydropteroate + L-Glutamate <=> ADP + Orthophosphate + Dihydrofolate (R02237, EC 6.3.2.12, 6.3.2.17). Catalysed by dihydrofolate synthase / folylpolyglutamate synthase: folC (CDPW8_1778).
12. Dihydrofolate <=> Tetrahydrofolate. Tetrahydrofolate + NAD+ <=> Dihydrofolate + NADH + H+ (R00936, EC 1.5.1.3). Catalysed by dihydrofolate reductase: CDPW8_0796. Alternatively: Tetrahydrofolate + NADP+ <=> Dihydrofolate + NADPH + H+ (R00939, EC 1.5.1.3). Catalysed by dihydrofolate reductase: CDPW8_0796.

Cobalamin biosynthesis, aerobic, uroporphyrinogen III => precorrin 2 => cobyrinate a,c-diamide (module M00925, partly present)
1. Uroporphyrinogen III <=> Precorrin 2. 2 S-Adenosyl-L-methionine + Uroporphyrinogen III <=> 2 S-Adenosyl-L-homocysteine + Precorrin 2 (R03194, EC 2.1.1.107). Catalysed by uroporphyrin-III C-methyltransferase: CDPW8_1475; uroporphyrinogen III methyltransferase / synthase: hemD.
2. Precorrin 2 <=> Precorrin 3A. S-Adenosyl-L-methionine + Precorrin 2 <=> S-Adenosyl-L-homocysteine + Precorrin 3A + H+ (R03948, EC 2.1.1.130). Catalysed by precorrin-2 C20-methyltransferase / precorrin-3B C17-methyltransferase: cobIJ (CDPW8_1212).
3. Precorrin 3A <=> Precorrin 3B. Precorrin 3A + Oxygen + NADH + H+ <=> Precorrin 3B + NAD+ + H2O (R05217, EC 1.14.13.83). Catalysed by precorrin-3B synthase: CDPW8_1210.
4. Precorrin 3B <=> Precorrin 4. S-Adenosyl-L-methionine + Precorrin 3B <=> S-Adenosyl-L-homocysteine + Precorrin 4 (R05180, EC 2.1.1.131). Catalysed by precorrin-2 C20-methyltransferase / precorrin-3B C17-methyltransferase: cobIJ.
5. Precorrin 4 <=> Precorrin 5. S-Adenosyl-L-methionine + Precorrin 4 <=> S-Adenosyl-L-homocysteine + Precorrin 5 (R05181, EC 2.1.1.133). Catalysed by precorrin-4/cobalt-precorrin-4 C11-methyltransferase: cobM (CDPW8_1214).
6. Precorrin 5 <=> Precorrin 6X. Precorrin 6X + Acetate + S-Adenosyl-L-homocysteine <=> Precorrin 5 + S-Adenosyl-L-methionine + H2O (R05219, EC 2.1.1.152). Catalysed by precorrin-6A synthase: CDPW8_0794.
7. Precorrin 6X <=> Precorrin 6Y. Precorrin 6Y + NADP+ <=> Precorrin 6X + NADPH + H+ (R05150, EC 1.3.1.54). Catalysed by precorrin-6A/cobalt-precorrin-6A reductase: CDPW8_1213.
8. Precorrin 6Y <=> Precorrin 8X. 2 S-Adenosyl-L-methionine + Precorrin 6Y <=> 2 S-Adenosyl-L-homocysteine + Precorrin 8X + CO2 (R05149, EC 2.1.1.132). Catalysed by precorrin-6B C5,15-methyltransferase / cobalt-precorrin-6B C5,C15-methyltransferase: cobL (CDPW8_1215).
9. Precorrin 8X <=> Hydrogenobyrinate (R05177, EC 5.4.99.61). Catalysed by precorrin-8X/cobalt-precorrin-8 methylmutase: cobH (CDPW8_1211).
10. Hydrogenobyrinate <=> Hydrogenobyrinate a,c diamide. Hydrogenobyrinate + 2 L-Glutamine + 2 ATP + 2 H2O <=> Hydrogenobyrinate a,c diamide + 2 Orthophosphate + 2 L-Glutamate + 2 ADP (R05224, EC 6.3.5.9). Catalysed by cobyrinic acid a,c-diamide synthase: CDPW8_1478.
11. Hydrogenobyrinate a,c diamide <=> Cob(II)yrinate a,c diamide. Hydrogenobyrinate a,c diamide + Cobalt ion + ATP + H2O <=> Cob(II)yrinate a,c diamide + Orthophosphate + ADP + H+ (R05227, EC 6.6.1.2). Catalysed by cobaltochelatase CobN: cobN (CDPW8_1209).

Heme biosynthesis, plants and bacteria, glutamate => heme (module M00121, partly present)
1. L-Glutamate <=> L-Glutamyl-tRNA(Glu). tRNA(Glu) + L-Glutamate + ATP <=> L-Glutamyl-tRNA(Glu) + Diphosphate + AMP (R05578, EC 6.1.1.17). Catalysed by glutamyl-tRNA synthetase: gltX (CDPW8_0268), gltS (CDPW8_1092).
2. L-Glutamyl-tRNA(Glu) <=> (S)-4-Amino-5-oxopentanoate. Reaction R04109 (hemA), as in step 1 of module M00926.
3. (S)-4-Amino-5-oxopentanoate <=> 5-Aminolevulinate. Reaction R02272 (hemL), as in step 2 of module M00926.
4. 5-Aminolevulinate <=> Porphobilinogen. Reaction R00036 (hemB), as in step 3 of module M00926.
5. Porphobilinogen <=> Hydroxymethylbilane. Reaction R00084 (hemC), as in step 4 of module M00926.
6. Hydroxymethylbilane <=> Uroporphyrinogen III. Reaction R03165 (hemD), as in step 5 of module M00926.
7. Uroporphyrinogen III <=> Coproporphyrinogen III. Reaction R03197 (hemE), as in step 6 of module M00926.
8. Coproporphyrinogen III <=> Protoporphyrinogen IX. Reaction R03220 or R06895. No gene is listed for this step.
9. Protoporphyrinogen IX <=> Protoporphyrin. Protoporphyrinogen IX + 3 Oxygen <=> Protoporphyrin + 3 Hydrogen peroxide (R03222, EC 1.3.3.4). Catalysed by protoporphyrinogen/coproporphyrinogen III oxidase: hemG.
10. Protoporphyrin <=> Heme. Protoporphyrin + Fe2+ <=> Heme + 2 H+ (R00310, EC 4.98.1.1). Catalysed by protoporphyrin/coproporphyrin ferrochelatase: hemH.

Riboflavin biosynthesis, plants and bacteria, GTP => riboflavin/FMN/FAD (module M00125, partly present)
1. GTP <=> 2,5-Diamino-6-(5-phospho-D-ribosylamino)pyrimidin-4(3H)-one. GTP + 4 H2O <=> Formate + 2,5-Diamino-6-(5-phospho-D-ribosylamino)pyrimidin-4(3H)-one + 2 Orthophosphate (R00425, EC 3.5.4.25). Catalysed by 3,4-dihydroxy 2-butanone 4-phosphate synthase / GTP cyclohydrolase II: ribA (CDPW8_1295).
2. 2,5-Diamino-6-(5-phospho-D-ribosylamino)pyrimidin-4(3H)-one <=> 5-Amino-6-(5'-phosphoribosylamino)uracil. 2,5-Diamino-6-(5-phospho-D-ribosylamino)pyrimidin-4(3H)-one + H2O <=> 5-Amino-6-(5'-phosphoribosylamino)uracil + Ammonia (R03459, EC 3.5.4.26). Catalysed by diaminohydroxyphosphoribosylaminopyrimidine deaminase / 5-amino-6-(5-phosphoribosylamino)uracil reductase: ribD (CDPW8_1297).
3. 5-Amino-6-(5'-phosphoribosylamino)uracil <=> 5-Amino-6-(5'-phospho-D-ribitylamino)uracil. 5-Amino-6-(5'-phospho-D-ribitylamino)uracil + NADP+ <=> 5-Amino-6-(5'-phosphoribosylamino)uracil + NADPH + H+ (R03458, EC 1.1.1.193). Catalysed by diaminohydroxyphosphoribosylaminopyrimidine deaminase / 5-amino-6-(5-phosphoribosylamino)uracil reductase: ribD.
4. 5-Amino-6-(5'-phospho-D-ribitylamino)uracil <=> 5-Amino-6-(1-D-ribitylamino)uracil. Reaction R07280. No gene is listed for this step.
5. New starting compound: D-Ribulose 5-phosphate <=> L-3,4-Dihydroxybutan-2-one 4-phosphate. D-Ribulose 5-phosphate <=> L-3,4-Dihydroxybutan-2-one 4-phosphate + Formate (R07281, EC 4.1.99.12). Catalysed by 3,4-dihydroxy 2-butanone 4-phosphate synthase / GTP cyclohydrolase II: ribA.
6. 5-Amino-6-(1-D-ribitylamino)uracil + L-3,4-Dihydroxybutan-2-one 4-phosphate <=> 6,7-Dimethyl-8-(D-ribityl)lumazine. 5-Amino-6-(1-D-ribitylamino)uracil + L-3,4-Dihydroxybutan-2-one 4-phosphate <=> 6,7-Dimethyl-8-(D-ribityl)lumazine + 2 H2O + Orthophosphate (R04457, EC 2.5.1.78). Catalysed by 6,7-dimethyl-8-ribityllumazine synthase: ribH (CDPW8_1294).
7. 6,7-Dimethyl-8-(D-ribityl)lumazine <=> Riboflavin. 2 6,7-Dimethyl-8-(D-ribityl)lumazine <=> Riboflavin + 5-Amino-6-(1-D-ribitylamino)uracil (R00066, EC 2.5.1.9). Catalysed by riboflavin synthase: ribE (CDPW8_1296).
8. Riboflavin <=> FMN. ATP + Riboflavin <=> ADP + FMN (R00549, EC 2.7.1.26). Catalysed by riboflavin kinase / FMN adenylyltransferase: CDPW8_1461.
9. FMN <=> FAD. ATP + FMN <=> Diphosphate + FAD (R00161, EC 2.7.7.2). Catalysed by riboflavin kinase / FMN adenylyltransferase: CDPW8_1461.

Methionine biosynthesis, aspartate => homoserine => methionine (module M00017, partly present)
1. L-Aspartate <=> 4-Phospho-L-aspartate. Reaction R00480 (lysC), as in step 1 of module M00016.
2. 4-Phospho-L-aspartate <=> L-Aspartate 4-semialdehyde. Reaction R02291 (asd), as in step 2 of module M00016.
3. L-Aspartate 4-semialdehyde <=> L-Homoserine. Reaction R01773 (hom), as in step 3 of module M00018. Alternatively: Reaction R01775 (hom), as in step 3 of module M00018.
4. L-Homoserine <=> O-Succinyl-L-homoserine. Succinyl-CoA + L-Homoserine <=> CoA + O-Succinyl-L-homoserine (R01777, EC 2.3.1.46). Catalysed by homoserine O-acetyltransferase/O-succinyltransferase: metX (CDPW8_0622).
5. O-Succinyl-L-homoserine <=> L-Cystathionine. Reaction R03260. No gene is listed for this step.
6. From the product of step 3: L-Homoserine <=> O-Phospho-L-homoserine. Reaction R01771 (thrB), as in step 4 of module M00018.
7. O-Phospho-L-homoserine <=> L-Cystathionine. Reaction R13363. No gene is listed for this step.
8. L-Cystathionine <=> L-Homocysteine. L-Cystathionine + H2O <=> L-Homocysteine + Ammonia + Pyruvate (R01286, EC 4.4.1.13). Catalysed by cysteine-S-conjugate beta-lyase: aecD (CDPW8_1728).
9. L-Homocysteine <=> L-Methionine. 5-Methyltetrahydrofolate + L-Homocysteine <=> Tetrahydrofolate + L-Methionine (R00946, EC 2.1.1.13). Catalysed by 5-methyltetrahydrofolate--homocysteine methyltransferase: metH (CDPW8_1238).

Reductive citrate cycle (Arnon-Buchanan cycle) (module M00173, partly present)
1. Acetyl-CoA <=> Pyruvate. Reaction R01196 or R10866. No gene is listed for this step.
2. Pyruvate <=> Phosphoenolpyruvate. Reaction R00199 or R00206. No gene is listed for this step.
3. Phosphoenolpyruvate <=> Oxaloacetate. Orthophosphate + Oxaloacetate <=> H2O + Phosphoenolpyruvate + CO2 (R00345, EC 4.1.1.31). Catalysed by phosphoenolpyruvate carboxylase: ppc (CDPW8_1100).
Alternative to steps 2-3: Pyruvate <=> Oxaloacetate. ATP + Pyruvate + HCO3- <=> ADP + Orthophosphate + Oxaloacetate (R00344, EC 6.4.1.1). Catalysed by pyruvate carboxylase: pyc (CDPW8_0646).
4. Oxaloacetate <=> (S)-Malate. Reaction R00342 (mdh), as in step 10 of module M00009.
5. (S)-Malate <=> Fumarate. Reaction R01082 (fum), as in step 9 of module M00009.
6. Fumarate <=> Succinate. Reaction R02164 (sdhA, sdhC, sdhB), as in step 8 of module M00009.
7. Succinate <=> Succinyl-CoA. Reaction R00405. No gene is listed for this step.
8. Succinyl-CoA <=> 2-Oxoglutarate. Reaction R01197. No gene is listed for this step.
9. 2-Oxoglutarate <=> Isocitrate. Reaction R00267 (icd), as in step 3 of module M00009.
10. Isocitrate <=> cis-Aconitate. Reaction R01900 (acn), as in step 2 of module M00009.
11. cis-Aconitate <=> Citrate. Reaction R01325 (acn), as in step 2 of module M00009.
12. Citrate <=> (3S)-Citryl-CoA. Reaction R01322. No gene is listed for this step.
13. (3S)-Citryl-CoA <=> Oxaloacetate + Acetyl-CoA. Reaction R00354. No gene is listed for this step.

Menaquinone biosynthesis, chorismate (+ polyprenyl-PP) => menaquinol (module M00116, partly present)
1. Chorismate <=> Isochorismate (R01717, EC 5.4.4.2). Catalysed by isochorismate synthase: menF (CDPW8_1091).
2. Isochorismate <=> 2-Succinyl-5-enolpyruvyl-6-hydroxy-3-cyclohexene-1-carboxylate. Isochorismate + 2-Oxoglutarate <=> 2-Succinyl-5-enolpyruvyl-6-hydroxy-3-cyclohexene-1-carboxylate + CO2 (R08165, EC 2.2.1.9). Catalysed by 2-succinyl-5-enolpyruvyl-6-hydroxy-3-cyclohexene-1-carboxylate synthase: CDPW8_0422.
3. 2-Succinyl-5-enolpyruvyl-6-hydroxy-3-cyclohexene-1-carboxylate <=> (1R,6R)-6-Hydroxy-2-succinylcyclohexa-2,4-diene-1-carboxylate. Reaction R08166. No gene is listed for this step.
4. (1R,6R)-6-Hydroxy-2-succinylcyclohexa-2,4-diene-1-carboxylate <=> 2-Succinylbenzoate. 2-Succinylbenzoate + H2O <=> (1R,6R)-6-Hydroxy-2-succinylcyclohexa-2,4-diene-1-carboxylate (R04031, EC 4.2.1.113). Catalysed by o-succinylbenzoate synthase: CDPW8_0421.
5. 2-Succinylbenzoate <=> 2-Succinylbenzoyl-CoA. ATP + 2-Succinylbenzoate + CoA <=> AMP + Diphosphate + 2-Succinylbenzoyl-CoA (R04030, EC 6.2.1.26). Catalysed by o-succinylbenzoate---CoA ligase: menE (CDPW8_0419).
6. 2-Succinylbenzoyl-CoA <=> 1,4-Dihydroxy-2-naphthoyl-CoA. 2-Succinylbenzoyl-CoA <=> 1,4-Dihydroxy-2-naphthoyl-CoA + H2O (R07263, EC 4.1.3.36). Catalysed by naphthoate synthase: menB (CDPW8_0420).
7. 1,4-Dihydroxy-2-naphthoyl-CoA <=> 1,4-Dihydroxy-2-naphthoate. Reaction R07262. No gene is listed for this step.
8. 1,4-Dihydroxy-2-naphthoate + all-trans-Polyprenyl diphosphate <=> Demethylmenaquinol. all-trans-Polyprenyl diphosphate + 1,4-Dihydroxy-2-naphthoate <=> Demethylmenaquinol + Diphosphate + CO2 (R10757, EC 2.5.1.74). Catalysed by 1,4-dihydroxy-2-naphthoate polyprenyltransferase: menA (CDPW8_0417).
9. Demethylmenaquinol <=> Menaquinol. Demethylmenaquinol + S-Adenosyl-L-methionine <=> Menaquinol + S-Adenosyl-L-homocysteine (R09736, EC 2.1.1.163). Catalysed by demethylmenaquinone methyltransferase / 2-methoxy-6-polyprenyl-1,4-benzoquinol methylase: ubiE (CDPW8_0424).

De novo pyrimidine biosynthesis, glutamine (+ PRPP) => UMP (module M00051, partly present)
1. L-Glutamine <=> Carbamoyl phosphate. 2 ATP + L-Glutamine + HCO3- + H2O <=> 2 ADP + Orthophosphate + L-Glutamate + Carbamoyl phosphate (R00575, EC 6.3.5.5). Catalysed by carbamoyl-phosphate synthase large subunit: carB (CDPW8_1309); carbamoyl-phosphate synthase small subunit: carA (CDPW8_1310).
2. Carbamoyl phosphate <=> N-Carbamoyl-L-aspartate. Carbamoyl phosphate + L-Aspartate <=> Orthophosphate + N-Carbamoyl-L-aspartate (R01397, EC 2.1.3.2). Catalysed by aspartate carbamoyltransferase catalytic subunit: pyrB (CDPW8_1312).
3. N-Carbamoyl-L-aspartate <=> (S)-Dihydroorotate. (S)-Dihydroorotate + H2O <=> N-Carbamoyl-L-aspartate (R01993, EC 3.5.2.3). Catalysed by dihydroorotase: pyrC (CDPW8_1311).
4. (S)-Dihydroorotate <=> Orotate. (S)-Dihydroorotate + Quinone <=> Orotate + Hydroquinone (R01868, EC 1.3.5.2). Catalysed by dihydroorotate dehydrogenase: pyrD (CDPW8_1243).
5. Orotate + 5-Phospho-alpha-D-ribose 1-diphosphate <=> Orotidine 5'-phosphate. Orotidine 5'-phosphate + Diphosphate <=> Orotate + 5-Phospho-alpha-D-ribose 1-diphosphate (R01870, EC 2.4.2.10). Catalysed by orotate phosphoribosyltransferase: pyrE (CDPW8_2053).
6. Orotidine 5'-phosphate <=> UMP. Orotidine 5'-phosphate <=> UMP + CO2 (R00965, EC 4.1.1.23). Catalysed by orotidine-5'-phosphate decarboxylase: pyrF (CDPW8_1308).

Thiamine biosynthesis, prokaryotes, AIR (+ DXP/glycine) => TMP/TPP (module M00895, partly present)
1. Sulfur-carrier protein <=> Adenylyl-[sulfur-carrier protein]. Reaction R07459. No gene is listed for this step.
2. Adenylyl-[sulfur-carrier protein] <=> Thiocarboxy-[sulfur-carrier protein]. Reaction R07461. No gene is listed for this step.
3. New starting compound: Glycine <=> Iminoglycine. Glycine + Oxygen <=> Iminoglycine + Hydrogen peroxide (R07463, EC 1.4.3.19). Catalysed by glycine oxidase: thiO (CDPW8_0024).
4. 1-Deoxy-D-xylulose 5-phosphate + Iminoglycine + Thiocarboxy-[sulfur-carrier protein] <=> 2-[(2R,5Z)-2-Carboxy-4-methylthiazol-5(2H)-ylidene]ethyl phosphate. 1-Deoxy-D-xylulose 5-phosphate + Iminoglycine + Thiocarboxy-[sulfur-carrier protein] <=> 2-[(2R,5Z)-2-Carboxy-4-methylthiazol-5(2H)-ylidene]ethyl phosphate + Sulfur-carrier protein + 2 H2O (R10247, EC 2.8.1.10). Catalysed by thiazole synthase: thiG (CDPW8_0025).
5. 2-[(2R,5Z)-2-Carboxy-4-methylthiazol-5(2H)-ylidene]ethyl phosphate <=> 2-(2-Carboxy-4-methylthiazol-5-yl)ethyl phosphate. Reaction R09977. No gene is listed for this step.
6. New starting compound: Aminoimidazole ribotide <=> 4-Amino-2-methyl-5-(phosphooxymethyl)pyrimidine. Aminoimidazole ribotide + S-Adenosyl-L-methionine <=> 4-Amino-2-methyl-5-(phosphooxymethyl)pyrimidine + 5'-Deoxyadenosine + L-Methionine + Formate + CO (R03472, EC 4.1.99.17). Catalysed by phosphomethylpyrimidine synthase: thiC (CDPW8_0022).
7. 4-Amino-2-methyl-5-(phosphooxymethyl)pyrimidine <=> 4-Amino-5-hydroxymethyl-2-methylpyrimidine diphosphate. ATP + 4-Amino-2-methyl-5-(phosphooxymethyl)pyrimidine <=> ADP + 4-Amino-5-hydroxymethyl-2-methylpyrimidine diphosphate (R04509, EC 2.7.4.7). Catalysed by hydroxymethylpyrimidine/phosphomethylpyrimidine kinase: thiD (CDPW8_0027).
8. 4-Amino-5-hydroxymethyl-2-methylpyrimidine diphosphate + 2-(2-Carboxy-4-methylthiazol-5-yl)ethyl phosphate <=> Thiamin monophosphate. 4-Amino-5-hydroxymethyl-2-methylpyrimidine diphosphate + 2-(2-Carboxy-4-methylthiazol-5-yl)ethyl phosphate <=> Thiamin monophosphate + Diphosphate + CO2 (R10712, EC 2.5.1.3). Catalysed by thiamine-phosphate pyrophosphorylase: thiE (CDPW8_0023).
9. Thiamin monophosphate <=> Thiamin diphosphate. ATP + Thiamin monophosphate <=> ADP + Thiamin diphosphate (R00617, EC 2.7.4.16). Catalysed by thiamine-monophosphate kinase: thiL (CDPW8_1111).

Pantothenate biosynthesis, valine/L-aspartate => pantothenate (module M00119, partly present)
1. L-Valine <=> 3-Methyl-2-oxobutanoic acid. Reaction R01214 (ilvE), as in step 5 of module M00019.
2. 3-Methyl-2-oxobutanoic acid <=> 2-Dehydropantoate. 5,10-Methylenetetrahydrofolate + 3-Methyl-2-oxobutanoic acid + H2O <=> Tetrahydrofolate + 2-Dehydropantoate (R01226, EC 2.1.2.11). Catalysed by 3-methyl-2-oxobutanoate hydroxymethyltransferase: panB (CDPW8_2338).
3. 2-Dehydropantoate <=> (R)-Pantoate. (R)-Pantoate + NADP+ <=> 2-Dehydropantoate + NADPH + H+ (R02472, EC 1.1.1.169). Catalysed by 2-dehydropantoate 2-reductase: CDPW8_0916.
4. New starting compound: L-Aspartate <=> beta-Alanine. Reaction R00489. No gene is listed for this step.
5. (R)-Pantoate + beta-Alanine <=> Pantothenate. ATP + (R)-Pantoate + beta-Alanine <=> AMP + Diphosphate + Pantothenate (R02473, EC 6.3.2.1). Catalysed by pantoate--beta-alanine ligase: panC1 (CDPW8_1957), panC2 (CDPW8_2337).

Denitrification, nitrate => nitrogen (module M00529, partly present)
1. Nitrate <=> Nitrite. Nitrite + Acceptor + H2O <=> Nitrate + Reduced acceptor (R00798, EC 1.7.99.-). Catalysed by nitrate reductase / nitrite oxidoreductase, alpha subunit: narG (CDPW8_0487); nitrate reductase / nitrite oxidoreductase, beta subunit: narH (CDPW8_0486); nitrate reductase gamma subunit: narI (CDPW8_0484).
2. Nitrite <=> Nitric oxide. Nitric oxide + H2O + Ferricytochrome c <=> Nitrite + Ferrocytochrome c + H+ (R00783, EC 1.7.2.1). Catalysed by nitrite reductase (NO-forming): CDPW8_1848. Alternatively: Nitric oxide + H2O + Oxidized azurin <=> Nitrite + Reduced azurin + H+ (R00785, EC 1.7.2.1). Catalysed by nitrite reductase (NO-forming): CDPW8_1848.
3. Nitric oxide <=> Nitrous oxide. 2 Nitric oxide + 2 Ferrocytochrome c + 2 H+ <=> Nitrous oxide + 2 Ferricytochrome c + H2O (R00294, EC 1.7.2.5). Catalysed by nitric oxide reductase subunit B: CDPW8_2214.
4. Nitrous oxide <=> Nitrogen. Reaction R02804. No gene is listed for this step.

Fatty acid biosynthesis, initiation (module M00082, partly present)
1. Acetyl-CoA <=> Malonyl-CoA. ATP + Acetyl-CoA + HCO3- <=> ADP + Orthophosphate + Malonyl-CoA (R00742, EC 6.4.1.2). Catalysed by acetyl-CoA/propionyl-CoA/long-chain acyl-CoA carboxylase, biotin carboxylase, biotin carboxyl carrier protein: accBC.
2. Malonyl-CoA <=> Malonyl-[acyl-carrier protein]. Malonyl-CoA + Acyl-carrier protein <=> CoA + Malonyl-[acyl-carrier protein] (R01626, EC 2.3.1.-). Catalysed by fatty acid synthase, bacteria type: fas.
3. From the substrate of step 1: Acetyl-CoA <=> Acetyl-[acyl-carrier protein]. Acetyl-CoA + Acyl-carrier protein <=> CoA + Acetyl-[acyl-carrier protein] (R01624, EC 2.3.1.-). Catalysed by fatty acid synthase, bacteria type: fas.
4. Acetyl-[acyl-carrier protein] + Malonyl-[acyl-carrier protein] <=> Acetoacetyl-[acp]. Reaction R04355 (fas), as in step 1 of module M00083.

Adenine ribonucleotide degradation, AMP => Urate (module M00958, partly present)
1. AMP <=> IMP. Reaction R00181. No gene is listed for this step.
2. IMP <=> Inosine. IMP + H2O <=> Inosine + Orthophosphate (R01126, EC 3.1.3.5). Catalysed by 5'-nucleotidase: CDPW8_1685.
3. From the substrate of step 1: AMP <=> Adenosine. AMP + H2O <=> Adenosine + Orthophosphate (R00183, EC 3.1.3.5). Catalysed by 5'-nucleotidase: CDPW8_1685.
4. Adenosine <=> Inosine. Adenosine + H2O <=> Inosine + Ammonia (R01560, EC 3.5.4.4). Catalysed by adenosine deaminase: CDPW8_0638; purine-nucleoside/S-methyl-5'-thioadenosine phosphorylase / adenosine deaminase: CDPW8_1582.
5. Inosine <=> Hypoxanthine. Inosine + Orthophosphate <=> Hypoxanthine + alpha-D-Ribose 1-phosphate (R01863, EC 2.4.2.1). Catalysed by purine-nucleoside phosphorylase: deoD (CDPW8_0286); purine-nucleoside/S-methyl-5'-thioadenosine phosphorylase / adenosine deaminase: CDPW8_1582.
6. Hypoxanthine <=> Xanthine. Reaction R01768 or R01769. No gene is listed for this step.
7. Xanthine <=> Urate. Reaction R02103 or R02107. No gene is listed for this step.

Phenylalanine biosynthesis, chorismate => phenylpyruvate => phenylalanine (module M00024, partly present)
1. Chorismate <=> Prephenate (R01715, EC 5.4.99.5). Catalysed by chorismate mutase: CDPW8_0806.
2. Prephenate <=> Phenylpyruvate. Prephenate <=> Phenylpyruvate + H2O + CO2 (R01373, EC 4.2.1.51). Catalysed by prephenate dehydratase: pheA (CDPW8_2211).
3. Phenylpyruvate <=> L-Phenylalanine. L-Phenylalanine + 2-Oxoglutarate <=> Phenylpyruvate + L-Glutamate (R00694, EC 2.6.1.9). Catalysed by histidinol-phosphate aminotransferase: CDPW8_0139, hisC, CDPW8_1673.

Tyrosine biosynthesis, chorismate => HPP => tyrosine (module M00025, partly present)
1. Chorismate <=> Prephenate. Reaction R01715 (CDPW8_0806), as in step 1 of module M00024.
2. Prephenate <=> 3-(4-Hydroxyphenyl)pyruvate. Prephenate + NAD+ <=> 3-(4-Hydroxyphenyl)pyruvate + CO2 + NADH + H+ (R01728, EC 1.3.1.12). Catalysed by prephenate dehydrogenase: tyrA (CDPW8_0261).
3. 3-(4-Hydroxyphenyl)pyruvate <=> L-Tyrosine. L-Tyrosine + 2-Oxoglutarate <=> 3-(4-Hydroxyphenyl)pyruvate + L-Glutamate (R00734, EC 2.6.1.9). Catalysed by histidinol-phosphate aminotransferase: CDPW8_0139, hisC, CDPW8_1673.

Pyrimidine ribonucleotide biosynthesis, UMP => UDP/UTP,CDP/CTP (module M00052, partly present)
1. UMP <=> UDP. ATP + UMP <=> ADP + UDP (R00158, EC 2.7.4.22). Catalysed by uridylate kinase: pyrH (CDPW8_1496).
2. UDP <=> UTP. ATP + UDP <=> ADP + UTP (R00156, EC 2.7.4.6). Catalysed by nucleoside-diphosphate kinase: ndk.
3. UTP <=> CTP. Reaction R00571 or R00573. No gene is listed for this step.
4. CTP <=> CDP. ATP + CDP <=> ADP + CTP (R00570, EC 2.7.4.6). Catalysed by nucleoside-diphosphate kinase: ndk.

Isoleucine biosynthesis, pyruvate => 2-oxobutanoate (module M00535, partly present)
1. Pyruvate <=> (R)-2-Methylmalate. Reaction R07399. No gene is listed for this step.
2. (R)-2-Methylmalate <=> 2-Methylmaleate. (R)-2-Methylmalate <=> 2-Methylmaleate + H2O (R03896, EC 4.2.1.35). Catalysed by 3-isopropylmalate/(R)-2-methylmalate dehydratase large subunit: leuC; 3-isopropylmalate/(R)-2-methylmalate dehydratase small subunit: leuD.
3. 2-Methylmaleate <=> D-erythro-3-Methylmalate. 2-Methylmaleate + H2O <=> D-erythro-3-Methylmalate (R03898, EC 4.2.1.35). Catalysed by 3-isopropylmalate/(R)-2-methylmalate dehydratase large subunit: leuC; 3-isopropylmalate/(R)-2-methylmalate dehydratase small subunit: leuD.
4. D-erythro-3-Methylmalate <=> 2-Oxobutanoate. 2-Oxobutanoate + CO2 + NADH + H+ <=> D-erythro-3-Methylmalate + NAD+ (R00994, EC 1.1.1.85). Catalysed by 3-isopropylmalate dehydrogenase: leuB.

Trehalose biosynthesis, D-glucose-1P => trehalose (module M00565, partly present)
1. D-Glucose 1-phosphate <=> ADP-glucose. ATP + D-Glucose 1-phosphate <=> Diphosphate + ADP-glucose (R00948, EC 2.7.7.27). Catalysed by glucose-1-phosphate adenylyltransferase: CDPW8_0956.
2. ADP-glucose <=> Amylose. Reaction R02421. No gene is listed for this step.
3. Amylose <=> Starch (R02110, EC 2.4.1.18). Catalysed by 1,4-alpha-glucan branching enzyme: glgB (CDPW8_1039).
4. Starch <=> Maltodextrin. Starch + n H2O <=> (n+1) Maltodextrin (R11261, EC 3.2.1.68). Catalysed by isoamylase: glgX (CDPW8_1560).
5. Maltodextrin <=> 1-alpha-D-[(1->4)-alpha-D-Glucosyl](n-1)-alpha-D-glucopyranoside. Reaction R01824. No gene is listed for this step.
6. 1-alpha-D-[(1->4)-alpha-D-Glucosyl](n-1)-alpha-D-glucopyranoside <=> alpha,alpha-Trehalose. Reaction R11256. No gene is listed for this step.

Thiamine salvage pathway, HMP/HET => TMP (module M00899, partly present)
1. 5-(2-Hydroxyethyl)-4-methylthiazole <=> 4-Methyl-5-(2-phosphooxyethyl)thiazole. Reaction R04448. No gene is listed for this step.
2. New starting compound: 4-Amino-5-hydroxymethyl-2-methylpyrimidine <=> 4-Amino-2-methyl-5-(phosphooxymethyl)pyrimidine. ATP + 4-Amino-5-hydroxymethyl-2-methylpyrimidine <=> ADP + 4-Amino-2-methyl-5-(phosphooxymethyl)pyrimidine (R03471, EC 2.7.1.49). Catalysed by hydroxymethylpyrimidine/phosphomethylpyrimidine kinase: thiD.
3. 4-Amino-2-methyl-5-(phosphooxymethyl)pyrimidine <=> 4-Amino-5-hydroxymethyl-2-methylpyrimidine diphosphate. Reaction R04509 (thiD), as in step 7 of module M00895.
4. 4-Amino-5-hydroxymethyl-2-methylpyrimidine diphosphate + 4-Methyl-5-(2-phosphooxyethyl)thiazole <=> Thiamin monophosphate. 4-Amino-5-hydroxymethyl-2-methylpyrimidine diphosphate + 4-Methyl-5-(2-phosphooxyethyl)thiazole <=> Diphosphate + Thiamin monophosphate (R03223, EC 2.5.1.3). Catalysed by thiamine-phosphate pyrophosphorylase: thiE.

Methionine degradation (module M00035, partly present)
1. L-Methionine <=> S-Adenosyl-L-methionine. Orthophosphate + Diphosphate + S-Adenosyl-L-methionine <=> ATP + L-Methionine + H2O (R00177, EC 2.5.1.6). Catalysed by S-adenosylmethionine synthetase: metK (CDPW8_1303).
2. S-Adenosyl-L-methionine <=> S-Adenosyl-L-homocysteine. Reaction R04858. No gene is listed for this step.
3. S-Adenosyl-L-homocysteine <=> L-Homocysteine. S-Adenosyl-L-homocysteine + H2O <=> Adenosine + L-Homocysteine (R00192, EC 3.13.2.1). Catalysed by adenosylhomocysteinase: sahH (CDPW8_0692).
4. L-Serine + L-Homocysteine <=> L-Cystathionine. Reaction R01290. No gene is listed for this step.

Guanine ribonucleotide degradation, GMP => Urate (module M00959, partly present)
1. GMP <=> Guanosine. GMP + H2O <=> Guanosine + Orthophosphate (R01227, EC 3.1.3.5). Catalysed by 5'-nucleotidase: CDPW8_1685.
2. Guanosine <=> Guanine. Guanosine + Orthophosphate <=> Guanine + alpha-D-Ribose 1-phosphate (R02147, EC 2.4.2.1). Catalysed by purine-nucleoside phosphorylase: deoD; purine-nucleoside/S-methyl-5'-thioadenosine phosphorylase / adenosine deaminase: CDPW8_1582.
3. Guanine <=> Xanthine. Reaction R01676. No gene is listed for this step.
4. Xanthine <=> Urate. Reaction R02103 or R02107. No gene is listed for this step.
